D-Glutamine and D-glutamate metabolism in Lactobacillus fermentum (strain CECT 5716)
Subsystem of Path2Models BMID000000142065, a genome-scale metabolic model of Lactobacillus fermentum (strain CECT 5716). It holds 5 reactions and 5 genes.
The model assigns no subsystems; reactions are grouped by the KEGG pathway of their KEGG reaction, so a group may be only a fragment of its pathway. Arrows are two-way because the pipeline did not curate directions.

1. UDP-N-acetylmuramoyl-L-alanine:D-glutamate ligase(ADP-forming) (MNXR5205_i), EC 6.3.2.9
   H(+) + ADP + phosphate + UDP-N-acetylmuramoyl-L-alanyl-D-glutamate(4-) <-> UDP-N-acetylmuramoyl-L-alaninate(3-) + ATP + D-glutamate  (intracellular)
   Genes: LC40_0402

2. UDP-N-acetylmuramate:L-alanine ligase (ADP-forming) (MNXR55986_i), EC 6.3.2.8
   H(+) + UDP-N-acetylmuramoyl-L-alaninate(3-) + ADP + phosphate <-> ATP + L-alanine zwitterion + UDP-N-acetyl-alpha-D-muramate  (intracellular)
   Genes: LC40_0842

3. L-Glutamine amidohydrolase (MNXR32746_i), EC 1.4.1.13, 1.4.7.1, 3.5.1.2, 3.5.1.38, 4.3.3.6, 6.3.5.4, 6.3.5.5
   H2O + L-glutamine zwitterion <-> NH4(+) + L-glutamate  (intracellular)
   Genes: LC40_0823

4. L-glutamate:NAD+ oxidoreductase (deaminating) (MNXR32818_i), EC 1.4.1.2, 1.4.1.3, 1.4.1.4
   H2O + NAD(+) + L-glutamate <-> H(+) + NADH(2-) + NH4(+) + 2-oxoglutarate  (intracellular)
   Genes: LC40_0527 or LC40_0528

5. L-Glutamate:NADP+ oxidoreductase (deaminating) (MNXR33333_i), EC 1.4.1.13, 1.4.1.2, 1.4.1.3, 1.4.1.4
   H2O + NADP(+) + L-glutamate <-> H(+) + NH4(+) + 2-oxoglutarate + NADPH  (intracellular)
   Genes: LC40_0527 or LC40_0528